RNA polymerase - Achromobacter sp. E1
KEGG pathway achm03020
Organism: Achromobacter sp. E1 (Prokaryotes > Bacteria > Betaproteobacteria > Achromobacter)
The steps and any description are KEGG's general ones. This genome's genes are matched to them by orthology.
Only part of this genome's gene assignments is listed here.
Class: Genetic Information Processing > Transcription

## Genes
- rpoA (V6V88_27080): DNA-directed RNA polymerase subunit alpha [K03040; EC 2.7.7.6]
- rpoB (V6V88_27335): DNA-directed RNA polymerase subunit beta [K03043; EC 2.7.7.6]
- rpoC (V6V88_27330): DNA-directed RNA polymerase subunit beta' [K03046; EC 2.7.7.6]
- rpoZ (V6V88_12955): DNA-directed RNA polymerase subunit omega [K03060; EC 2.7.7.6]
